# Sulfur relay system - Streptococcus suis GZ1 (serotype 2)
KEGG pathway ssw04122
Organism: Streptococcus suis GZ1 (serotype 2) (Prokaryotes > Bacteria > Bacilli > Streptococcus)
Projected from a reference pathway through KEGG orthologs, so not all of it need apply to this organism.
Class: Genetic Information Processing > Folding, sorting and degradation

Ubiquitin and ubiquitin-like proteins (Ubls) are signalling messengers that control many cellular functions, such as cell proliferation, apoptosis, and DNA repair. It is suggested that Ub-protein modification evolved from prokaryotic sulfurtransfer systems. Molybdenum cofactor (Moco) and thiamin are sulfur-containing cofactors whose biosynthesis includes a key sulfur transfer step that uses unique sulfur carrier proteins, MoaD and ThiS. Ubiquitin, MoaD, and ThiS are all structurally related proteins whose C-termini are activated through adenylation by homologous E1-like enzymes. s2T biosynthesis may share similar chemistry with Moco and thiamin synthesis. In Saccharomyces cerevisiae, Urm1 and Uba4 function as part of a ubl protein conjugation system, though they have sequence homology to bacterial sulfur-transfer enzymes and the ability to function in sulfur transfer.

Interactions and regulation (reference wiring, genes placed by orthology)
* SSGZ1_0940 [iscS]/SSGZ1_0762 [iscS] activates SSGZ1_0763 [thiI].

Genes
* SSGZ1_0940: Aminotransferase, class V [K04487; EC 2.8.1.7]
* SSGZ1_0762: Aminotransferase, class V [K04487; EC 2.8.1.7]
* SSGZ1_1965: tRNA (5-methylaminomethyl-2-thiouridylate)-methyltransferase [K00566; EC 2.8.1.13]
* SSGZ1_0763: Thiamine biosynthesis protein [K03151; EC 2.8.1.4]
